filtered-Reactions.tbl (DriesClose/Validation-PaRMMoSaHN): S-methyl-5-thio-alpha-D-ribose 1-phosphate degradation II
Organism: an organism or community that the file does not name
3 reactions and 3 genes.

- MTTL + O-Acetyl-L-homoserine → H+ + L-Methionine + Acetate in the cytosol. O-acetyl-L-homoserine:methanethiol 3-amino-3-carboxypropyltransferase (EC 2.5.1.49), encoded by NOEMGP_01710.
- O-Acetyl-L-homoserine + H2S → Acetate + Homocysteine in the cytosol. O-acetyl-L-homoserine:hydrogen sulfide S-(3-amino-3-carboxypropyl)transferase (EC 2.5.1.49), encoded by NOEMGP_01710.
- O-Acetyl-L-serine + H2S2O3 + trdrd → H+ + Acetate + L-Cysteine + Sulfite + trdox in the cytosol. O3-acetyl-L-serine:thiosulfate 2-amino-2-carboxyethyltransferase (reducing, L-cysteine-forming) (EC 2.5.1.49), encoded by NOEMGP_01710 or NOEMGP_05160 or NOEMGP_13155.

Genes: NOEMGP_01710, NOEMGP_05160, NOEMGP_13155